One subsystem of AGORA2 Enterococcus faecalis X98, a genome-scale metabolic model of Enterococcus faecalis X98, version 2.01: 3 reactions and 7 genes.

1. Superoxide Dismutase, EC 1.15.1.1
   2 H+ + 2 superoxide => Hydrogen peroxide + O2  (cytosol)
   Genes: EFOG_RS06485

2. hydrogen peroxide reductase (thioredoxin), EC 1.11.1.7
   Hydrogen peroxide + Reduced thioredoxin => 2 H2O + Oxidized thioredoxin  (cytosol)
   Genes: WP_002361283.1 or WP_002358132.1 or EFOG_RS16400

3. Hydrogen-Peroxide:Hydrogen-Peroxide Oxidoreductase Ec:1.11.1.6
   2 Hydrogen peroxide => 2 H2O + O2  (cytosol)
   Genes: (EFOG_RS14500 or EFOG_RS15790 or WP_002357549.1) or (EFOG_RS14500 or EFOG_RS15790 or WP_002357549.1)

Genes: EFOG_RS06485, WP_002361283.1, WP_002358132.1, EFOG_RS16400, EFOG_RS14500, EFOG_RS15790, WP_002357549.1

Subsystem: ROS detoxification